AGORA2 Staphylococcus aureus subsp aureus str Newman: genome-scale metabolic model of Staphylococcus aureus subsp aureus str Newman (version 2.01)
AGORA2 reconstructs the metabolism of human-associated microbes: drafts from KBase/ModelSEED refined with the DEMETER pipeline (Heinken et al. 2023, PMID 36658342).

The model has 1412 reactions, 1175 metabolites and 838 genes. Metabolites by compartment: cytosol 1008, extracellular space 167.

Subsystems (reactions, genes):
- Transport, extracellular: 191, 149
- Exchange/demand reaction: 184, 111
- Glycerophospholipid metabolism: 161, 22
- Fatty acid synthesis: 124, 11
- Cell wall biosynthesis: 74, 32
- Nucleotide interconversion: 67, 31
- Valine, leucine, and isoleucine metabolism: 33, 26
- Glycolysis/gluconeogenesis: 33, 32
- Arginine and proline metabolism: 25, 28
- Ubiquinone and other terpenoid-quinone biosynthesis: 24, 11
- Folate metabolism: 24, 18
- Pyrimidine synthesis: 23, 14
- Pyruvate metabolism: 22, 26
- Glycine, serine, alanine, and threonine metabolism: 22, 23
- Citric acid cycle: 21, 21
- Pentose phosphate pathway: 20, 19
- Methionine and cysteine metabolism: 19, 21
- Peptide metabolism: 18, 3
- Histidine metabolism: 17, 16
- Reactions with no subsystem: 15, 21
- Vitamin B2 metabolism: 14, 13
- Aminosugar metabolism: 13, 16
- Vitamin B12 metabolism: 11, 3
- CoA synthesis: 11, 11
- Purine synthesis: 11, 11
- Phenylalanine metabolism: 11, 12
- Purine catabolism: 10, 9
- Heme synthesis: 10, 10
- Pyrimidine catabolism: 10, 4
- NAD metabolism: 10, 8
- Galactose metabolism: 9, 6
- Tryptophan metabolism: 9, 14
- Fatty acid oxidation: 9, 8
- Thiamine metabolism: 9, 9
- Lysine metabolism: 8, 9
- Alanine and aspartate metabolism: 8, 9
- Drug metabolism: 7, 4
- Glutamate metabolism: 7, 8
- Terpenoid backbone biosynthesis: 7, 5
- Glyoxylate and dicarboxylate metabolism: 7, 9
- Glutathione metabolism: 6, 4
- Urea cycle: 6, 7
- Cholesterol metabolism: 6, 5
- Fructose and mannose metabolism: 6, 6
- Propanoate metabolism: 5, 7
- Butanoate metabolism: 5, 5
- Biotin metabolism: 5, 6
- Squalene and cholesterol synthesis: 5, 5
- Starch and sucrose metabolism: 5, 3
- Unassigned: 5, 4
- Vitamin B6 metabolism: 4, 5
- Beta-alanine metabolism: 4, 3
- Nucleotide salvage pathway: 4, 4
- Pentose and glucuronate interconversions: 3, 3
- Tetrahydrobiopterin metabolism: 3, 2
- Naphthalene degradation: 3, 1
- Inositol phosphate metabolism: 3, 1
- Tyrosine metabolism: 3, 5
- ROS detoxification: 3, 8
- Polycyclic aromatic hydrocarbon degradation: 2, 1
- Aminobenzoate degradation: 2, 2
- Methane metabolism: 2, 2
- Oxidative phosphorylation: 2, 5
- tRNA Charging: 2, 2
- Nitrogen metabolism: 2, 1
- Sulfur metabolism: 2, 5
- Benzoate degradation: 1, 1
- Miscellaneous: 1, 0
- Selenoamino acid metabolism: 1, 1
- Biosynthesis of siderophore group nonribosomal peptides: 1, 1
- Lipoate metabolism: 1, 2
- Others: 1, 1